Fatty acid elongation in Escherichia coli IAI39
Subsystem of KBase model GCF_000026345.1, a genome-scale metabolic model of Escherichia coli IAI39. It holds 17 reactions and 6 genes.
The model file names no subsystems; reactions are grouped by the subsystem or pathway that their identifiers have in BiGG, VMH, KEGG or MetaCyc, so a group may be only a fragment of its pathway.

1. (S)-3-Hydroxyhexadecanoyl-CoA:NAD+ oxidoreductase (rxn03239_c0), EC 1.1.1.211, 1.1.1.35
   NAD + (S)-3-Hydroxyhexadecanoyl-CoA <=> NADH + H+ + 3-Oxopalmitoyl-CoA  (cytosol)
   Genes: ECIAI39_3149 and ECIAI39_2493
   KEGG R04737

2. myristoyl-CoA:acetylCoA C-myristoyltransferase (rxn02804_c0), EC 2.3.1.155, 2.3.1.16
   Acetyl-CoA + Myristoyl-CoA <=> CoA + 3-Oxopalmitoyl-CoA  (cytosol)
   Genes: ECIAI39_3150 and ECIAI39_2362 and ECIAI39_2494
   KEGG R03991

3. Hexanoyl-CoA:acetyl-CoA C-acyltransferase (rxn03248_c0), EC 2.3.1.16
   Acetyl-CoA + Hexanoyl-CoA <=> CoA + 3-Oxooctanoyl-CoA  (cytosol)
   Genes: ECIAI39_3150 and ECIAI39_2362 and ECIAI39_2494
   KEGG R04747

4. (S)-Hydroxyoctanoyl-CoA:NAD+ oxidoreductase (rxn03246_c0), EC 1.1.1.211, 1.1.1.35
   NAD + (S)-Hydroxyoctanoyl-CoA <=> NADH + H+ + 3-Oxooctanoyl-CoA  (cytosol)
   Genes: ECIAI39_3149 and ECIAI39_2493
   KEGG R04745

5. (S)-Hydroxydecanoyl-CoA hydro-lyase (rxn03245_c0), EC 4.2.1.17, 4.2.1.74
   (S)-Hydroxydecanoyl-CoA <=> H2O + (2E)-Decenoyl-CoA  (cytosol)
   Genes: ECIAI39_3149 and ECIAI39_2493
   KEGG R04744

6. (S)-3-Hydroxydodecanoyl-CoA hydro-lyase (rxn02911_c0), EC 4.2.1.17, 4.2.1.74
   (S)-3-Hydroxydodecanoyl-CoA <=> H2O + (2E)-Dodecenoyl-CoA  (cytosol)
   Genes: ECIAI39_3149 and ECIAI39_2493
   KEGG R04170

7. (S)-3-Hydroxytetradecanoyl-CoA:NAD+ oxidoreductase (rxn06777_c0), EC 1.1.1.211, 1.1.1.35
   NAD + (S)-3-Hydroxytetradecanoyl-CoA <=> NADH + H+ + 3-Oxotetradecanoyl-CoA  (cytosol)
   Genes: ECIAI39_3149 and ECIAI39_2493
   KEGG R04739

8. Lauroyl-CoA:acetyl-CoA C-acyltransferase (rxn06510_c0), EC 2.3.1.16
   Acetyl-CoA + Lauroyl-CoA <=> CoA + 3-Oxotetradecanoyl-CoA  (cytosol)
   Genes: ECIAI39_3150 and ECIAI39_2362 and ECIAI39_2494
   KEGG R03858

9. (S)-3-Hydroxyhexadecanoyl-CoA hydro-lyase (rxn03240_c0), EC 4.2.1.17, 4.2.1.74
   (S)-3-Hydroxyhexadecanoyl-CoA <=> H2O + (2E)-Hexadecenoyl-CoA  (cytosol)
   Genes: ECIAI39_3149 and ECIAI39_2493
   KEGG R04738

10. (S)-Hydroxydecanoyl-CoA:NAD+ oxidoreductase (rxn03244_c0), EC 1.1.1.211, 1.1.1.35
   NAD + (S)-Hydroxydecanoyl-CoA <=> NADH + H+ + 3-Oxodecanoyl-CoA  (cytosol)
   Genes: ECIAI39_3149 and ECIAI39_2493
   KEGG R04743

11. Octanoyl-CoA:acetyl-CoA C-acyltransferase (rxn02680_c0), EC 2.3.1.16
   Acetyl-CoA + Octanoyl-CoA <=> CoA + 3-Oxodecanoyl-CoA  (cytosol)
   Genes: ECIAI39_3150 and ECIAI39_2362 and ECIAI39_2494
   KEGG R03778

12. (S)-Hydroxyoctanoyl-CoA hydro-lyase (rxn03247_c0), EC 4.2.1.17, 4.2.1.74
   (S)-Hydroxyoctanoyl-CoA <=> H2O + (2E)-Octenoyl-CoA  (cytosol)
   Genes: ECIAI39_3149 and ECIAI39_2493
   KEGG R04746

13. Decanoyl-CoA:acetyl-CoA C-acyltransferase (rxn03243_c0), EC 2.3.1.16
   Acetyl-CoA + Decanoyl-CoA <=> CoA + 3-Oxododecanoyl-CoA  (cytosol)
   Genes: ECIAI39_3150 and ECIAI39_2362 and ECIAI39_2494
   KEGG R04742

14. (S)-3-Hydroxydodecanoyl-CoA:NAD+ oxidoreductase (rxn03242_c0), EC 1.1.1.211, 1.1.1.35
   NAD + (S)-3-Hydroxydodecanoyl-CoA <=> NADH + H+ + 3-Oxododecanoyl-CoA  (cytosol)
   Genes: ECIAI39_3149 and ECIAI39_2493
   KEGG R04741

15. (S)-Hydroxyhexanoyl-CoA:NAD+ oxidoreductase (rxn03249_c0), EC 1.1.1.211, 1.1.1.35
   NAD + (S)-Hydroxyhexanoyl-CoA <=> NADH + H+ + 3-Oxohexanoyl-CoA  (cytosol)
   Genes: ECIAI39_3149 and ECIAI39_2493
   KEGG R04748

16. butanoyl-CoA:acetyl-CoA C-butanoyltransferase (rxn00874_c0), EC 2.3.1.16, 2.3.1.9
   Acetyl-CoA + Butyryl-CoA <=> CoA + 3-Oxohexanoyl-CoA  (cytosol)
   Genes: (ECIAI39_3150 and ECIAI39_2362 and ECIAI39_2494) or (ECIAI39_3264 and ECIAI39_3150 and ECIAI39_2362 and ECIAI39_2494)
   KEGG R01177

17. (S)-3-Hydroxytetradecanoyl-CoA hydro-lyase (rxn03241_c0), EC 4.2.1.17, 4.2.1.74
   (S)-3-Hydroxytetradecanoyl-CoA <=> H2O + (2E)-Tetradecenoyl-CoA  (cytosol)
   Genes: ECIAI39_3149 and ECIAI39_2493
   KEGG R04740